filtered-Reactions.tbl (DriesClose/Validation-PaRMMoSaHN): methylglyoxal degradation VI
Organism: an organism or community that the file does not name
7 reactions and 10 genes.

1. 1,2-Ethanediol:NAD+ oxidoreductase (rxn01305_c0), EC 1.1.1.77
   NAD + 1,2-Ethanediol ⇌ H+ + NADH + Glycolaldehyde  (cytosol)
   Genes: HFBJIN_01535 or HFBJIN_10030 or HFBJIN_23140

2. Propane-1,2-diol:NAD+ oxidoreductase (rxn01615_c0), EC 1.1.1.77
   NAD + 1,2-Propanediol ⇌ H+ + NADH + L-Lactaldehyde  (cytosol)
   Genes: HFBJIN_01535 or HFBJIN_10030 or HFBJIN_23140

3. (S)-Propane-1,2-diol:NAD+ oxidoreductase (rxn15317_c0), EC 1.1.1.77
   NAD + (2S)-propane-1,2-diol ⇌ H+ + NADH + L-Lactaldehyde  (cytosol)
   Genes: HFBJIN_01535 or HFBJIN_10030 or HFBJIN_23140

4. (R)-Propane-1,2-diol:NAD+ oxidoreductase (rxn02209_c0), EC 1.1.1.77
   NAD + (R)-1,2-Propanediol ⇌ H+ + NADH + D-Lactaldehyde  (cytosol)
   Genes: HFBJIN_01535 or HFBJIN_10030 or HFBJIN_23140

5. (R)-Lactaldehyde:NAD+ 2-oxidoreductase (rxn01273_c0), EC 1.2.1.47
   H2O + NAD + D-Lactaldehyde → 2 H+ + NADH + D-Lactate  (cytosol)
   Genes: HFBJIN_04055 or HFBJIN_11770 or HFBJIN_13430 or HFBJIN_25270

6. (R)-Lactate:ferricytochrome-c 2-oxidoreductase (rxn00146_c0), EC 1.1.2.4
   2 Cytochrome c3+ + D-Lactate → 2 H+ + Pyruvate + 2 Cytochrome c2+  (cytosol)
   Genes: HFBJIN_01675 or HFBJIN_14925

7. (R)-Lactaldehyde:NAD+ oxidoreductase (rxn01831_c0), EC 1.1.1.21, 1.1.1.139
   NAD + D-Lactaldehyde ⇌ H+ + NADH + 2-Oxopropanal  (cytosol)
   Genes: HFBJIN_19080